AGORA2 Bacillus cereus BDRD ST26: ROS detoxification
Organism: Bacillus cereus BDRD ST26
3 reactions and 23 genes.

1. Superoxide Dismutase, EC 1.15.1.1
   2 H+ + 2 superoxide -> Hydrogen peroxide + O2  (cytosol)
   Genes: (BCERE0013_RS25460 or BCERE0013_RS20600) or BCERE0013_RS07465 or BCERE0013_RS23780

2. hydrogen peroxide reductase (thioredoxin), EC 1.11.1.7
   Hydrogen peroxide + Reduced thioredoxin -> 2 H2O + Oxidized thioredoxin  (cytosol)
   Genes: BCERE0013_RS01975 or WP_000509955.1 or BCERE0013_RS06120 or BCERE0013_RS24025 or WP_001053211.1 or BCERE0013_RS21380 or WP_000634897.1 or BCERE0013_RS06795 or BCERE0013_RS03605 or WP_000841313.1 or BCERE0013_RS10340 or BCERE0013_RS10865

3. Hydrogen-Peroxide:Hydrogen-Peroxide Oxidoreductase Ec:1.11.1.6
   2 Hydrogen peroxide -> 2 H2O + O2  (cytosol)
   Genes: (WP_000500346.1 or WP_000392237.1 or BCERE0013_RS14765 or BCERE0013_RS05665 or WP_001069153.1 or WP_001002149.1 or BCERE0013_RS13930) or (BCERE0013_RS05665 or WP_001069153.1 or WP_001002149.1 or BCERE0013_RS13930 or WP_000500346.1 or WP_000392237.1 or BCERE0013_RS14765)

Genes: BCERE0013_RS25460, BCERE0013_RS20600, BCERE0013_RS07465, BCERE0013_RS23780, BCERE0013_RS01975, WP_000509955.1, BCERE0013_RS06120, BCERE0013_RS24025, WP_001053211.1, BCERE0013_RS21380, WP_000634897.1, BCERE0013_RS06795, BCERE0013_RS03605, WP_000841313.1, BCERE0013_RS10340, BCERE0013_RS10865, WP_000500346.1, WP_000392237.1, BCERE0013_RS14765, BCERE0013_RS05665, WP_001069153.1, WP_001002149.1, BCERE0013_RS13930